One subsystem of Phenylobacterium-zucineum (paromita98/RECONSTRUCTION-OF-GENOME-SCALE-METABOLIC-MODEL), a genome-scale metabolic model of Phenylobacterium zucineum: 4 reactions and 9 genes.

1. (S)-malate:NAD+ oxidoreductase (decarboxylating), EC 1.1.1.38
   NAD + L-Malate -> CO2 + Pyruvate + NADH  (cytosol)
   Genes: NC_011144_1_3871495_3870329

2. oxaloacetate carboxy-lyase (pyruvate-forming), EC 1.1.1.40
   H+ + Oxaloacetate -> CO2 + Pyruvate  (cytosol)
   Genes: NC_011144_1_3684055_3683492 or NC_011144_1_3871531_3870332

3. Acetaldehyde:NADP+ oxidoreductase, EC 1.2.1.5
   H2O + NADP + Acetaldehyde -> 2 H+ + NADPH + Acetate  (cytosol)
   Genes: NC_011144_1_1842034_1843413 or NC_011144_1_2233684_2232263 or NC_011144_1_2827572_2826115 or NC_011144_1_3263137_3261725

4. 6-Oxohexanoate:NADP oxidoreductase, EC 1.2.1.63
   H2O + NADP + 6-Oxohexanoate <-> 2 H+ + NADPH + Adipate  (cytosol)
   Genes: NC_011144_1_1842046_1843410 or NC_011144_1_2827533_2826115 or NC_011144_1_3263137_3261725

Genes: NC_011144_1_3871495_3870329, NC_011144_1_3684055_3683492, NC_011144_1_3871531_3870332, NC_011144_1_1842034_1843413, NC_011144_1_2233684_2232263, NC_011144_1_2827572_2826115, NC_011144_1_3263137_3261725, NC_011144_1_1842046_1843410, NC_011144_1_2827533_2826115

Subsystem: L-carnitine degradation III